AGORA2 Enterococcus faecium E1626: Pyrimidine catabolism
Organism: Enterococcus faecium E1626
7 reactions and 6 genes.

- dCMP + Water + proton <-> dUMP + Ammonium in the cytosol. DCMP Deaminase (EC 3.5.4.12), encoded by OIQ_RS09810.
- Deoxycytidine + Water + proton -> Deoxyuridine + Ammonium in the cytosol. Deoxycytidine Deaminase (EC 3.5.4.5), encoded by OIQ_RS15625.
- (S)-dihydroorotate + Nicotinamide adenine dinucleotide -> proton + Nicotinamide adenine dinucleotide - reduced + Orotate in the cytosol. NAD dependent dihydoorotic acid dehydrogenase, encoded by 1138907.3.593_11.peg or 1138907.3.594_10.peg.
- dUTP + Water -> dUMP + proton + Diphosphate in the cytosol. DUTP Diphosphatase (EC 3.6.1.-, 3.6.1.23, 3.6.1.9), encoded by OIQ_RS18025.
- Cytidine + Water + proton -> Ammonium + Uridine in the cytosol. Cytidine Deaminase (EC 3.5.4.5), encoded by OIQ_RS15625.
- hydrogenphosphate + Uridine <-> alpha-D-Ribose 1-phosphate + uracil in the cytosol. Pyrimidine-Nucleoside Phosphorylase (Uracil) (EC 2.4.2.2, 2.4.2.3), encoded by OIQ_RS15635.
- cytosine + alpha-D-Ribose 1-phosphate <-> Cytidine + hydrogenphosphate in the cytosol. pyrimidine nucleoside phosphorylase cytosine (EC 2.4.2.2), encoded by OIQ_RS15635.

Genes: OIQ_RS15625, OIQ_RS09810, 1138907.3.593_11.peg, 1138907.3.594_10.peg, OIQ_RS18025, OIQ_RS15635